A KEGG organism pathway
Organism: Staphylococcus aureus subsp. aureus MSSA476 (MSSA) (Prokaryotes > Bacteria > Bacilli > Staphylococcus)
Projected from a reference pathway through KEGG orthologs, so not all of it need apply to this organism.

## Reaction sequence 1
1) beta-D-Glucose 6-phosphate => D-Glucono-1,5-lactone 6-phosphate. beta-D-Glucose 6-phosphate + NADP+ <=> D-Glucono-1,5-lactone 6-phosphate + NADPH + H+ (R02736, EC 1.1.1.363, 1.1.1.49). Catalysed by glucose-6-phosphate 1-dehydrogenase: SAS1445. Alternatively: beta-D-Glucose 6-phosphate + NAD+ <=> D-Glucono-1,5-lactone 6-phosphate + NADH + H+ (R10907, EC 1.1.1.363). Catalysed by glucose-6-phosphate 1-dehydrogenase: SAS1445.
2) D-Glucono-1,5-lactone 6-phosphate => 6-Phospho-D-gluconate. D-Glucono-1,5-lactone 6-phosphate + H2O <=> 6-Phospho-D-gluconate (R02035, EC 3.1.1.31). Catalysed by 6-phosphogluconolactonase: SAS1845.
3) 6-Phospho-D-gluconate => D-Ribulose 5-phosphate. 6-Phospho-D-gluconate + NADP+ <=> D-Ribulose 5-phosphate + CO2 + NADPH + H+ (R01528, EC 1.1.1.44). Catalysed by 6-phosphogluconate dehydrogenase: SAS1450. Alternatively: 6-Phospho-D-gluconate + NAD+ <=> D-Ribulose 5-phosphate + CO2 + NADH + H+ (R10221, EC 1.1.1.343). Catalysed by 6-phosphogluconate dehydrogenase: SAS1450.
4) D-Ribulose 5-phosphate <=> D-Xylulose 5-phosphate (R01529, EC 5.1.3.1). Catalysed by ribulose-phosphate 3-epimerase: SAS1156.
5) From the product of step 3: D-Ribulose 5-phosphate <=> D-Ribose 5-phosphate. D-Ribose 5-phosphate <=> D-Ribulose 5-phosphate (R01056, EC 5.3.1.6). Catalysed by ribose 5-phosphate isomerase A: SAS2228.
6) D-Ribose 5-phosphate + D-Xylulose 5-phosphate <=> Sedoheptulose 7-phosphate + D-Glyceraldehyde 3-phosphate. Sedoheptulose 7-phosphate + D-Glyceraldehyde 3-phosphate <=> D-Ribose 5-phosphate + D-Xylulose 5-phosphate (R01641, EC 2.2.1.1). Catalysed by transketolase: SAS1282.
7) Sedoheptulose 7-phosphate + D-Glyceraldehyde 3-phosphate <=> D-Erythrose 4-phosphate + D-Fructose 6-phosphate (R08575, EC 2.2.1.2). Catalysed by transaldolase: SAS1704.
8) D-Erythrose 4-phosphate + D-Xylulose 5-phosphate <=> D-Fructose 6-phosphate + D-Glyceraldehyde 3-phosphate. D-Fructose 6-phosphate + D-Glyceraldehyde 3-phosphate <=> D-Erythrose 4-phosphate + D-Xylulose 5-phosphate (R01067, EC 2.2.1.1). Catalysed by transketolase: SAS1282.
9) D-Fructose 6-phosphate <=> alpha-D-Glucose 6-phosphate. alpha-D-Glucose 6-phosphate <=> D-Fructose 6-phosphate (R13199, EC 5.3.1.9). Catalysed by glucose-6-phosphate isomerase: SAS0832.
10) alpha-D-Glucose 6-phosphate <=> beta-D-Glucose 6-phosphate (R02739, EC 5.3.1.9). Catalysed by glucose-6-phosphate isomerase: SAS0832.

## Reaction sequence 2
1) alpha-D-Glucose => alpha-D-Glucose 6-phosphate. ATP + alpha-D-Glucose <=> ADP + alpha-D-Glucose 6-phosphate (R01786, EC 2.7.1.2). Catalysed by glucokinase: SAS1485.
2) alpha-D-Glucose 6-phosphate <=> D-Fructose 6-phosphate. Reaction R13199 (SAS0832), as in step 9 of reaction sequence 1.
3) D-Fructose 6-phosphate => D-Fructose 1,6-bisphosphate. ATP + D-Fructose 6-phosphate <=> ADP + D-Fructose 1,6-bisphosphate (R00756, EC 2.7.1.11). Catalysed by 6-phosphofructokinase 1: SAS1626.
4) D-Fructose 1,6-bisphosphate <=> Glycerone phosphate + D-Glyceraldehyde 3-phosphate (R01068, EC 4.1.2.13). Catalysed by fructose-bisphosphate aldolase, class I: SAS2491; fructose-bisphosphate aldolase, class II: SAS2028.
5) Glycerone phosphate <=> D-Glyceraldehyde 3-phosphate. D-Glyceraldehyde 3-phosphate <=> Glycerone phosphate (R01015, EC 5.3.1.1). Catalysed by triosephosphate isomerase (TIM): SAS0740.
6) D-Glyceraldehyde 3-phosphate <=> 3-Phospho-D-glyceroyl phosphate. D-Glyceraldehyde 3-phosphate + Orthophosphate + NAD+ <=> 3-Phospho-D-glyceroyl phosphate + NADH + H+ (R01061, EC 1.2.1.12, 1.2.1.59). Catalysed by glyceraldehyde 3-phosphate dehydrogenase (phosphorylating): SAS0738; glyceraldehyde-3-phosphate dehydrogenase (NAD(P)+) (phosphorylating): SAS1615. Alternatively: D-Glyceraldehyde 3-phosphate + Orthophosphate + NADP+ <=> 3-Phospho-D-glyceroyl phosphate + NADPH + H+ (R01063, EC 1.2.1.59). Catalysed by glyceraldehyde-3-phosphate dehydrogenase (NAD(P)+) (phosphorylating): SAS1615.
7) 3-Phospho-D-glyceroyl phosphate <=> 3-Phospho-D-glycerate. ATP + 3-Phospho-D-glycerate <=> ADP + 3-Phospho-D-glyceroyl phosphate (R01512, EC 2.7.2.3). Catalysed by phosphoglycerate kinase: SAS0739.
8) 3-Phospho-D-glycerate <=> 2-Phospho-D-glycerate. 2-Phospho-D-glycerate <=> 3-Phospho-D-glycerate (R01518, EC 5.4.2.11, 5.4.2.12). Catalysed by 2,3-bisphosphoglycerate-dependent phosphoglycerate mutase: SAS0353, SAS2307; 2,3-bisphosphoglycerate-independent phosphoglycerate mutase: SAS0741.
9) 2-Phospho-D-glycerate <=> Phosphoenolpyruvate. 2-Phospho-D-glycerate <=> Phosphoenolpyruvate + H2O (R00658, EC 4.2.1.11). Catalysed by enolase 1/2/3: SAS0742.
10) Phosphoenolpyruvate => Pyruvate. ATP + Pyruvate <=> ADP + Phosphoenolpyruvate (R00200, EC 2.7.1.40). Catalysed by pyruvate kinase: SAS1625.

## Reaction sequence 3
1) Acetyl-CoA + Oxaloacetate <=> Citrate. Citrate + CoA <=> Acetyl-CoA + H2O + Oxaloacetate (R00351, EC 2.3.3.1, 2.3.3.5). Catalysed by citrate synthase: SAS1623.
2) Citrate => Isocitrate. Citrate <=> cis-Aconitate + H2O (R01325, EC 4.2.1.3). Catalysed by aconitate hydratase: SAS1289. Then: Isocitrate <=> cis-Aconitate + H2O (R01900, EC 4.2.1.3). Catalysed by aconitate hydratase: SAS1289. Alternatively: Citrate <=> Isocitrate (R01324, EC 4.2.1.3). Catalysed by aconitate hydratase: SAS1289.
3) Isocitrate => 2-Oxoglutarate. Isocitrate + NADP+ <=> Oxalosuccinate + NADPH + H+ (R01899, EC 1.1.1.42). Catalysed by isocitrate dehydrogenase: SAS1622. Then: Oxalosuccinate <=> 2-Oxoglutarate + CO2 (R00268, EC 1.1.1.42). Catalysed by isocitrate dehydrogenase: SAS1622. Alternatively: Isocitrate + NADP+ <=> 2-Oxoglutarate + CO2 + NADPH + H+ (R00267, EC 1.1.1.42). Catalysed by isocitrate dehydrogenase: SAS1622.
4) 2-Oxoglutarate + Enzyme N6-(lipoyl)lysine => [Dihydrolipoyllysine-residue succinyltransferase] S-succinyldihydrolipoyllysine. 2-Oxoglutarate + Thiamin diphosphate <=> 3-Carboxy-1-hydroxypropyl-ThPP + CO2 (R00621, EC 1.2.4.2). Catalysed by 2-oxoglutarate dehydrogenase E1 component: SAS1356. Then: 3-Carboxy-1-hydroxypropyl-ThPP + Enzyme N6-(lipoyl)lysine <=> [Dihydrolipoyllysine-residue succinyltransferase] S-succinyldihydrolipoyllysine + Thiamin diphosphate (R03316, EC 1.2.4.2). Catalysed by 2-oxoglutarate dehydrogenase E1 component: SAS1356. Alternatively: 2-Oxoglutarate + Enzyme N6-(lipoyl)lysine <=> [Dihydrolipoyllysine-residue succinyltransferase] S-succinyldihydrolipoyllysine + CO2 (R01700, EC 1.2.4.2). Catalysed by 2-oxoglutarate dehydrogenase E1 component: SAS1356.
5) [Dihydrolipoyllysine-residue succinyltransferase] S-succinyldihydrolipoyllysine => Succinyl-CoA + Enzyme N6-(dihydrolipoyl)lysine. Succinyl-CoA + Enzyme N6-(dihydrolipoyl)lysine <=> CoA + [Dihydrolipoyllysine-residue succinyltransferase] S-succinyldihydrolipoyllysine (R02570, EC 2.3.1.61). Catalysed by 2-oxoglutarate dehydrogenase E2 component (dihydrolipoamide succinyltransferase): SAS1355.
6) Enzyme N6-(dihydrolipoyl)lysine => Enzyme N6-(lipoyl)lysine. Enzyme N6-(dihydrolipoyl)lysine + NAD+ <=> Enzyme N6-(lipoyl)lysine + NADH + H+ (R07618, EC 1.8.1.4). Catalysed by dihydrolipoyl dehydrogenase: SAS1031, SAS1457.
Alternative to steps 4-5: 2-Oxoglutarate <=> Succinyl-CoA. 2 Reduced ferredoxin + Succinyl-CoA + CO2 + 2 H+ <=> 2 Oxidized ferredoxin + 2-Oxoglutarate + CoA (R01197, EC 1.2.7.11, 1.2.7.3). Catalysed by 2-oxoglutarate/2-oxoacid ferredoxin oxidoreductase subunit alpha: SAS1223; 2-oxoglutarate/2-oxoacid ferredoxin oxidoreductase subunit beta: SAS1224.
7) Succinyl-CoA <=> Succinate. ATP + Succinate + CoA <=> ADP + Orthophosphate + Succinyl-CoA (R00405, EC 6.2.1.5). Catalysed by succinyl-CoA synthetase alpha subunit: SAS1180; succinyl-CoA synthetase beta subunit: SAS1179.
8) Succinate <=> Fumarate. Quinone + Succinate <=> Hydroquinone + Fumarate (R02164, EC 1.3.5.1). Catalysed by succinate dehydrogenase flavoprotein subunit: SAS1082; succinate dehydrogenase iron-sulfur subunit: SAS1083; succinate dehydrogenase cytochrome b subunit: SAS1081.
9) Fumarate <=> (S)-Malate. (S)-Malate <=> Fumarate + H2O (R01082, EC 4.2.1.2). Catalysed by fumarate hydratase, class II: SAS1772.
10) (S)-Malate => Oxaloacetate. (S)-Malate + Quinone <=> Oxaloacetate + Hydroquinone (R00361, EC 1.1.5.4). Catalysed by malate dehydrogenase (quinone): SAS2256, SAS2492.

## Reaction sequence 4
1) D-Ribulose 5-phosphate + Formaldehyde <=> D-arabino-Hex-3-ulose 6-phosphate (R05338, EC 4.1.2.43). Catalysed by 3-hexulose-6-phosphate synthase: SAS0528.
2) D-arabino-Hex-3-ulose 6-phosphate <=> D-Fructose 6-phosphate (R05339, EC 5.3.1.27). Catalysed by 6-phospho-3-hexuloisomerase: SAS0529.
3) D-Fructose 6-phosphate => D-Fructose 1,6-bisphosphate. Reaction R00756 (SAS1626), as in step 3 of reaction sequence 2.
4) D-Fructose 1,6-bisphosphate <=> D-Glyceraldehyde 3-phosphate. Reaction R01068 (SAS2491, SAS2028), as in step 4 of reaction sequence 2.

## Reaction sequence 5
1) Glycine + Lipoylprotein <=> [Protein]-S8-aminomethyldihydrolipoyllysine + CO2 (R03425, EC 1.4.4.2). Catalysed by glycine cleavage system P protein (glycine dehydrogenase) subunit 1: SAS1474; glycine cleavage system P protein (glycine dehydrogenase) subunit 2: SAS1473.
2) [Protein]-S8-aminomethyldihydrolipoyllysine + Tetrahydrofolate <=> Dihydrolipoylprotein + 5,10-Methylenetetrahydrofolate + Ammonia (R04125, EC 2.1.2.10). Catalysed by glycine cleavage system T protein (aminomethyltransferase): SAS1475.
3) Dihydrolipoylprotein => Lipoylprotein. Dihydrolipoylprotein + NAD+ <=> Lipoylprotein + NADH + H+ (R03815, EC 1.8.1.4). Catalysed by dihydrolipoyl dehydrogenase: SAS1031, SAS1457.
4) From the substrate of step 2: Glycine + Tetrahydrofolate => Ammonia + 5,10-Methylenetetrahydrofolate. Glycine + Tetrahydrofolate + NAD+ <=> 5,10-Methylenetetrahydrofolate + Ammonia + CO2 + NADH + H+ (R01221, EC 1.4.1.27). Catalysed by glycine cleavage system P protein (glycine dehydrogenase) subunit 1: SAS1474; glycine cleavage system P protein (glycine dehydrogenase) subunit 2: SAS1473; dihydrolipoyl dehydrogenase: SAS1031, SAS1457; glycine cleavage system T protein (aminomethyltransferase): SAS1475; glycine cleavage system H protein: SAS0773.

## Reaction sequence 6
1) L-Serine => O-Acetyl-L-serine. L-Serine + Acetyl-CoA <=> O-Acetyl-L-serine + CoA (R00586, EC 2.3.1.30). Catalysed by serine O-acetyltransferase: SAS0486.
2) O-Acetyl-L-serine + Hydrogen sulfide => L-Cysteine. O-Acetyl-L-serine + Hydrogen sulfide <=> L-Cysteine + Acetate (R00897, EC 2.5.1.47). Catalysed by cysteine synthase: SAS0470.

## Reaction sequence 7
1) Acetyl-CoA <=> Acetyl phosphate. Acetyl-CoA + Orthophosphate <=> CoA + Acetyl phosphate (R00230, EC 2.3.1.8). Catalysed by phosphate acetyltransferase: SAS0547.
2) Acetyl phosphate <=> Acetate. ATP + Acetate <=> ADP + Acetyl phosphate (R00315, EC 2.7.2.1). Catalysed by acetate kinase: SAS1638.

## Further reactions
Acetyl-CoA => Malonyl-CoA. ATP + Acetyl-CoA + HCO3- <=> ADP + Orthophosphate + Malonyl-CoA (R00742, EC 6.4.1.2). Catalysed by acetyl-CoA carboxylase, biotin carboxylase subunit: SAS1465, SAS1542; acetyl-CoA carboxylase carboxyl transferase subunit alpha: SAS1627; acetyl-CoA carboxylase carboxyl transferase subunit beta: SAS1628; acetyl-CoA carboxylase biotin carboxyl carrier protein: SAS1466, SAS1543.
(S)-3-Hydroxybutanoyl-CoA <=> Acetoacetyl-CoA. (S)-3-Hydroxybutanoyl-CoA + NAD+ <=> Acetoacetyl-CoA + NADH + H+ (R01975, EC 1.1.1.35). Catalysed by 3-hydroxyacyl-CoA dehydrogenase: SAS0208.
Acetoacetyl-CoA <=> Acetyl-CoA. 2 Acetyl-CoA <=> CoA + Acetoacetyl-CoA (R00238, EC 2.3.1.9). Catalysed by acetyl-CoA C-acetyltransferase: SAS0330, SAS0534.
Acetyl-CoA <=> Pyruvate. 2 Reduced ferredoxin + Acetyl-CoA + CO2 + 2 H+ <=> 2 Oxidized ferredoxin + Pyruvate + CoA (R01196, EC 1.2.7.11). Catalysed by 2-oxoglutarate/2-oxoacid ferredoxin oxidoreductase subunit alpha: SAS1223; 2-oxoglutarate/2-oxoacid ferredoxin oxidoreductase subunit beta: SAS1224.
D-Erythrose 4-phosphate + Glycerone phosphate => Sedoheptulose 1,7-bisphosphate. Sedoheptulose 1,7-bisphosphate <=> Glycerone phosphate + D-Erythrose 4-phosphate (R01829, EC 4.1.2.13). Catalysed by fructose-bisphosphate aldolase, class I: SAS2491; fructose-bisphosphate aldolase, class II: SAS2028.
Pyruvate => Oxaloacetate. ATP + Pyruvate + HCO3- <=> ADP + Orthophosphate + Oxaloacetate (R00344, EC 6.4.1.1). Catalysed by pyruvate carboxylase: SAS1049.
Hydrogen peroxide => Oxygen. 2 Hydrogen peroxide <=> Oxygen + 2 H2O (R00009, EC 1.11.1.6). Catalysed by catalase: SAS1274.
Glycine => L-Serine. 5,10-Methylenetetrahydrofolate + Glycine + H2O <=> Tetrahydrofolate + L-Serine (R00945, EC 2.1.2.1). Catalysed by glycine hydroxymethyltransferase: SAS2016.
(S)-Malate <=> Pyruvate. (S)-Malate + NAD+ <=> Pyruvate + CO2 + NADH + H+ (R00214, EC 1.1.1.38). Catalysed by malate dehydrogenase (oxaloacetate-decarboxylating): SAS1629.
Acetate => Acetyl-CoA. ATP + Acetate + CoA <=> AMP + Diphosphate + Acetyl-CoA (R00235, EC 6.2.1.1). Catalysed by acetyl-CoA synthetase: SAS1659, SAS2494.
Formate + Tetrahydrofolate => 10-Formyltetrahydrofolate. Tetrahydrofolate + Formate + ATP <=> ADP + Orthophosphate + 10-Formyltetrahydrofolate (R00943, EC 6.3.4.3). Catalysed by formate--tetrahydrofolate ligase: SAS1658.
10-Formyltetrahydrofolate => 5,10-Methenyltetrahydrofolate. 5,10-Methenyltetrahydrofolate + H2O <=> 10-Formyltetrahydrofolate + H+ (R01655, EC 3.5.4.9). Catalysed by methylenetetrahydrofolate dehydrogenase (NADP+) / methenyltetrahydrofolate cyclohydrolase: SAS0999.
5,10-Methenyltetrahydrofolate => 5,10-Methylenetetrahydrofolate. 5,10-Methylenetetrahydrofolate + NADP+ <=> 5,10-Methenyltetrahydrofolate + NADPH (R01220, EC 1.5.1.5). Catalysed by methylenetetrahydrofolate dehydrogenase (NADP+) / methenyltetrahydrofolate cyclohydrolase: SAS0999.
Oxaloacetate => Phosphoenolpyruvate. ATP + Oxaloacetate <=> ADP + Phosphoenolpyruvate + CO2 (R00341, EC 4.1.1.49). Catalysed by phosphoenolpyruvate carboxykinase (ATP): SAS1712.
3-Phospho-D-glycerate => 3-Phosphonooxypyruvate. 3-Phospho-D-glycerate + NAD+ <=> 3-Phosphonooxypyruvate + NADH + H+ (R01513, EC 1.1.1.95). Catalysed by D-3-phosphoglycerate dehydrogenase / 2-oxoglutarate reductase: SAS1650.
D-Ribose 5-phosphate <=> 5-Phospho-alpha-D-ribose 1-diphosphate. ATP + D-Ribose 5-phosphate <=> AMP + 5-Phospho-alpha-D-ribose 1-diphosphate (R01049, EC 2.7.6.1). Catalysed by ribose-phosphate pyrophosphokinase: SAS0457.
(Z)-But-2-ene-1,2,3-tricarboxylate <=> (2S,3R)-3-Hydroxybutane-1,2,3-tricarboxylate. (2S,3R)-3-Hydroxybutane-1,2,3-tricarboxylate <=> (Z)-But-2-ene-1,2,3-tricarboxylate + H2O (R04425, EC 4.2.1.99). Catalysed by aconitate hydratase A / 2-methylisocitrate dehydratase: SAS1289.
Pyruvate => Acetyl-CoA. Pyruvate + CoA + NAD+ <=> Acetyl-CoA + CO2 + NADH + H+ (R00209, EC 1.2.1.104). Catalysed by pyruvate dehydrogenase E1 component subunit alpha: SAS1028; pyruvate dehydrogenase E1 component subunit beta: SAS1029; dihydrolipoyl dehydrogenase: SAS1031, SAS1457; pyruvate dehydrogenase E2 component (dihydrolipoyllysine-residue acetyltransferase): SAS1030.
2-Oxoglutarate => Succinyl-CoA. 2-Oxoglutarate + CoA + NAD+ <=> Succinyl-CoA + CO2 + NADH + H+ (R08549, EC 1.2.1.105). Catalysed by 2-oxoglutarate dehydrogenase E1 component: SAS1356; dihydrolipoyl dehydrogenase: SAS1031, SAS1457; 2-oxoglutarate dehydrogenase E2 component (dihydrolipoamide succinyltransferase): SAS1355.
alpha-D-Glucose 6-phosphate <=> beta-D-Fructose 6-phosphate (R02740, EC 5.3.1.9). Catalysed by glucose-6-phosphate isomerase: SAS0832.
L-Serine => Ammonia + Pyruvate. L-Serine <=> Pyruvate + Ammonia (R00220, EC 4.3.1.17, 4.3.1.19). Catalysed by L-serine dehydratase: SAS2416, SAS2417; threonine dehydratase: SAS1381, SAS1966.
Ammonia => Carbamoyl phosphate. ATP + Ammonia + HCO3- <=> ADP + Carbamoyl phosphate + H2O (R00150, EC 2.7.2.2). Catalysed by carbamate kinase: SAS1103, SAS2518.
Formate => CO2. Formate + NAD+ <=> H+ + CO2 + NADH (R00519, EC 1.17.1.9). Catalysed by formate dehydrogenase: SAS0152; formate dehydrogenase major subunit: SAS2201.
D-Gluconic acid => 6-Phospho-D-gluconate. ATP + D-Gluconic acid <=> ADP + 6-Phospho-D-gluconate (R01737, EC 2.7.1.12). Catalysed by gluconokinase: SAS2391.

The pathway described above: Carbon metabolism - Staphylococcus aureus subsp. aureus MSSA476 (MSSA)
KEGG pathway sas01200
Class: Pathway map

Carbon metabolism is the most basic aspect of life. This map presents an overall view of central carbon metabolism, where the number of carbons is shown for each compound denoted by a circle, excluding a cofactor (CoA, CoM, THF, or THMPT) that is replaced by an asterisk. The map contains carbon utilization pathways of glycolysis (map00010), pentose phosphate pathway (map00030), and citrate cycle (map00020), and six known carbon fixation pathways (map00710 and map00720) as well as some pathways of methane metabolism (map00680). The six carbon fixation pathways are: (1) reductive pentose phosphate cycle (Calvin cycle) in plants and cyanobacteria that perform oxygenic photosynthesis, (2) reductive citrate cycle in photosynthetic green sulfur bacteria and some chemolithoautotrophs, (3) 3-hydroxypropionate bi-cycle in photosynthetic green nonsulfur bacteria, two variants of 4-hydroxybutyrate pathways in Crenarchaeota called (4) hydroxypropionate-hydroxybutyrate cycle and (5) dicarboxylate-hydroxybutyrate cycle, and (6) reductive acetyl-CoA pathway in methanogenic bacteria.

## Modules complete in this genome
Cysteine biosynthesis, serine => cysteine (M00021)
Formaldehyde assimilation, ribulose monophosphate pathway (M00345)
Citrate cycle, first carbon oxidation, oxaloacetate => 2-oxoglutarate (M00010)
Citrate cycle, second carbon oxidation, 2-oxoglutarate => oxaloacetate (M00011)
Glycolysis, core module involving three-carbon compounds (M00002)
Pentose phosphate pathway (Pentose phosphate cycle) (M00004)
PRPP biosynthesis, ribose-5P => PRPP (M00005)
Pentose phosphate pathway, oxidative phase, glucose-6P => ribulose-5P (M00006)
Glycolysis (Embden-Meyerhof pathway), glucose => pyruvate (M00001)
Pentose phosphate pathway, non-oxidative phase, fructose-6P => ribose-5P (M00007)
Citrate cycle (TCA cycle, Krebs cycle) (M00009)
Glycine cleavage system (M00621)
Phosphate acetyltransferase-acetate kinase pathway, acetyl-CoA => acetate (M00579)
Pentose phosphate pathway, archaea, fructose-6P => ribose-5P (M00580)
Pyruvate oxidation, pyruvate => acetyl-CoA (M00307)
